One subsystem of output_orthofinder_from_HS (PaulineGHG/aucomana), a genome-scale metabolic model of an organism or community that the file does not name: 5 reactions and 5 genes.

reaction | equation | compartment | EC | gene rule | PMID
phosphoribosylaminoimidazole carboxylase | 5-amino-1-(5-phospho-D-ribosyl)imidazole-4-carboxylate + 2 H+ <=> 5-amino-1-(5-phospho-β-D-ribosyl)imidazole + CO2 | cytosol | - | (LF82_1780) or (LF82_1777) | -
phosphoribosylaminoimidazolecarboxamide formyltransferase/IMP cyclohydrolase | IMP + H2O <=> 5-formamido-1-(5-phospho-D-ribosyl)-imidazole-4-carboxamide | cytosol | - | LF82_1779 | -
phosphoribosylaminoimidazolecarboxamide formyltransferase/IMP cyclohydrolase | an N10-formyltetrahydrofolate + 5-amino-1-(5-phospho-D-ribosyl)imidazole-4-carboxamide <=> a tetrahydrofolate + 5-formamido-1-(5-phospho-D-ribosyl)-imidazole-4-carboxamide | cytosol | - | LF82_1779 | -
phosphoribosylaminoimidazole-succinocarboxamide synthase | ATP + L-aspartate + 5-amino-1-(5-phospho-D-ribosyl)imidazole-4-carboxylate => H+ + ADP + phosphate + 5'-phosphoribosyl-4-(N-succinocarboxamide)-5-aminoimidazole | cytosol | - | LF82_1775 | -
adenylosuccinate lyase | 5'-phosphoribosyl-4-(N-succinocarboxamide)-5-aminoimidazole <=> 5-amino-1-(5-phospho-D-ribosyl)imidazole-4-carboxamide + fumarate | cytosol | - | LF82_1774 | -

Subsystem: inosine-5'-phosphate biosynthesis II